Pathway: Fatty acid metabolism - Weissella cibaria
KEGG pathway wcb01212
Organism: Weissella cibaria (Prokaryotes > Bacteria > Bacilli > Weissella)
Projected from a reference pathway through KEGG orthologs, so not all of it need apply to this organism.
Class: Pathway map

Fatty acid biosynthesis, elongation (module M00083, complete in this genome)
(1) Acetyl-[acyl-carrier protein] + Malonyl-[acyl-carrier protein] => Acetoacetyl-[acp]. Acetyl-[acyl-carrier protein] + Malonyl-[acyl-carrier protein] <=> Acetoacetyl-[acp] + CO2 + Acyl-carrier protein (R04355, EC 2.3.1.179). Catalysed by 3-oxoacyl-[acyl-carrier-protein] synthase II: AO080_10025.
(2) Acetoacetyl-[acp] => (3R)-3-Hydroxybutanoyl-[acyl-carrier protein]. (3R)-3-Hydroxybutanoyl-[acyl-carrier protein] + NADP+ <=> Acetoacetyl-[acp] + NADPH + H+ (R04533, EC 1.1.1.100). Catalysed by 3-oxoacyl-[acyl-carrier protein] reductase: AO080_08485, AO080_10030.
(3) (3R)-3-Hydroxybutanoyl-[acyl-carrier protein] => But-2-enoyl-[acyl-carrier protein]. (3R)-3-Hydroxybutanoyl-[acyl-carrier protein] <=> But-2-enoyl-[acyl-carrier protein] + H2O (R04428, EC 4.2.1.59). Catalysed by 3-hydroxyacyl-[acyl-carrier-protein] dehydratase: AO080_10015, AO080_10060.
(4) But-2-enoyl-[acyl-carrier protein] => Butyryl-[acp]. Butyryl-[acp] + NAD+ <=> But-2-enoyl-[acyl-carrier protein] + NADH + H+ (R04429, EC 1.3.1.9). Catalysed by enoyl-[acyl-carrier protein] reductase II: AO080_10040.
(5) Butyryl-[acp] + Malonyl-[acyl-carrier protein] => 3-Oxohexanoyl-[acp]. Butyryl-[acp] + Malonyl-[acyl-carrier protein] <=> 3-Oxohexanoyl-[acp] + CO2 + Acyl-carrier protein (R04952, EC 2.3.1.179). Catalysed by 3-oxoacyl-[acyl-carrier-protein] synthase II: AO080_10025.
(6) 3-Oxohexanoyl-[acp] => (3R)-3-Hydroxyhexanoyl-[acyl-carrier protein]. (3R)-3-Hydroxyhexanoyl-[acyl-carrier protein] + NADP+ <=> 3-Oxohexanoyl-[acp] + NADPH + H+ (R04953, EC 1.1.1.100). Catalysed by 3-oxoacyl-[acyl-carrier protein] reductase: AO080_08485, AO080_10030.
(7) (3R)-3-Hydroxyhexanoyl-[acyl-carrier protein] => trans-Hex-2-enoyl-[acp]. (3R)-3-Hydroxyhexanoyl-[acyl-carrier protein] <=> trans-Hex-2-enoyl-[acp] + H2O (R04954, EC 4.2.1.59). Catalysed by 3-hydroxyacyl-[acyl-carrier-protein] dehydratase: AO080_10015, AO080_10060.
(8) trans-Hex-2-enoyl-[acp] => Hexanoyl-[acp]. Hexanoyl-[acp] + NAD+ <=> trans-Hex-2-enoyl-[acp] + NADH + H+ (R04955, EC 1.3.1.9). Catalysed by enoyl-[acyl-carrier protein] reductase II: AO080_10040.
(9) Hexanoyl-[acp] + Malonyl-[acyl-carrier protein] => 3-Oxooctanoyl-[acp]. Hexanoyl-[acp] + Malonyl-[acyl-carrier protein] <=> 3-Oxooctanoyl-[acp] + CO2 + Acyl-carrier protein (R04957, EC 2.3.1.179). Catalysed by 3-oxoacyl-[acyl-carrier-protein] synthase II: AO080_10025.
(10) 3-Oxooctanoyl-[acp] => (3R)-3-Hydroxyoctanoyl-[acyl-carrier protein]. (3R)-3-Hydroxyoctanoyl-[acyl-carrier protein] + NADP+ <=> 3-Oxooctanoyl-[acp] + NADPH + H+ (R04536, EC 1.1.1.100). Catalysed by 3-oxoacyl-[acyl-carrier protein] reductase: AO080_08485, AO080_10030.
(11) (3R)-3-Hydroxyoctanoyl-[acyl-carrier protein] => trans-Oct-2-enoyl-[acp]. (3R)-3-Hydroxyoctanoyl-[acyl-carrier protein] <=> trans-Oct-2-enoyl-[acp] + H2O (R04537, EC 4.2.1.59). Catalysed by 3-hydroxyacyl-[acyl-carrier-protein] dehydratase: AO080_10015, AO080_10060.
(12) trans-Oct-2-enoyl-[acp] => Octanoyl-[acp]. Octanoyl-[acp] + NAD+ <=> trans-Oct-2-enoyl-[acp] + NADH + H+ (R04958, EC 1.3.1.9). Catalysed by enoyl-[acyl-carrier protein] reductase II: AO080_10040.
(13) Octanoyl-[acp] + Malonyl-[acyl-carrier protein] => 3-Oxodecanoyl-[acp]. Octanoyl-[acp] + Malonyl-[acyl-carrier protein] <=> 3-Oxodecanoyl-[acp] + CO2 + Acyl-carrier protein (R04960, EC 2.3.1.179). Catalysed by 3-oxoacyl-[acyl-carrier-protein] synthase II: AO080_10025.
(14) 3-Oxodecanoyl-[acp] => (3R)-3-Hydroxydecanoyl-[acyl-carrier protein]. (3R)-3-Hydroxydecanoyl-[acyl-carrier protein] + NADP+ <=> 3-Oxodecanoyl-[acp] + NADPH (R04534, EC 1.1.1.100). Catalysed by 3-oxoacyl-[acyl-carrier protein] reductase: AO080_08485, AO080_10030.
(15) (3R)-3-Hydroxydecanoyl-[acyl-carrier protein] => trans-Dec-2-enoyl-[acp]. (3R)-3-Hydroxydecanoyl-[acyl-carrier protein] <=> trans-Dec-2-enoyl-[acp] + H2O (R04535, EC 4.2.1.59). Catalysed by 3-hydroxyacyl-[acyl-carrier-protein] dehydratase: AO080_10015, AO080_10060.
(16) trans-Dec-2-enoyl-[acp] => Decanoyl-[acp]. Decanoyl-[acp] + NAD+ <=> trans-Dec-2-enoyl-[acp] + NADH + H+ (R04961, EC 1.3.1.9). Catalysed by enoyl-[acyl-carrier protein] reductase II: AO080_10040.
(17) Decanoyl-[acp] + Malonyl-[acyl-carrier protein] => 3-Oxododecanoyl-[acp]. Decanoyl-[acp] + Malonyl-[acyl-carrier protein] <=> 3-Oxododecanoyl-[acp] + CO2 + Acyl-carrier protein (R04963, EC 2.3.1.179). Catalysed by 3-oxoacyl-[acyl-carrier-protein] synthase II: AO080_10025.
(18) 3-Oxododecanoyl-[acp] => (3R)-3-Hydroxydodecanoyl-[acyl-carrier protein]. (3R)-3-Hydroxydodecanoyl-[acyl-carrier protein] + NADP+ <=> 3-Oxododecanoyl-[acp] + NADPH + H+ (R04964, EC 1.1.1.100). Catalysed by 3-oxoacyl-[acyl-carrier protein] reductase: AO080_08485, AO080_10030.
(19) (3R)-3-Hydroxydodecanoyl-[acyl-carrier protein] => trans-Dodec-2-enoyl-[acp]. (3R)-3-Hydroxydodecanoyl-[acyl-carrier protein] <=> trans-Dodec-2-enoyl-[acp] + H2O (R04965, EC 4.2.1.59). Catalysed by 3-hydroxyacyl-[acyl-carrier-protein] dehydratase: AO080_10015, AO080_10060.
(20) trans-Dodec-2-enoyl-[acp] => Dodecanoyl-[acyl-carrier protein]. Dodecanoyl-[acyl-carrier protein] + NAD+ <=> trans-Dodec-2-enoyl-[acp] + NADH + H+ (R04724, EC 1.3.1.9). Catalysed by enoyl-[acyl-carrier protein] reductase II: AO080_10040.
(21) Dodecanoyl-[acyl-carrier protein] + Malonyl-[acyl-carrier protein] => 3-Oxotetradecanoyl-[acp]. Dodecanoyl-[acyl-carrier protein] + Malonyl-[acyl-carrier protein] <=> 3-Oxotetradecanoyl-[acp] + CO2 + Acyl-carrier protein (R04726, EC 2.3.1.179). Catalysed by 3-oxoacyl-[acyl-carrier-protein] synthase II: AO080_10025.
(22) 3-Oxotetradecanoyl-[acp] => (3R)-3-Hydroxytetradecanoyl-[acyl-carrier protein]. (3R)-3-Hydroxytetradecanoyl-[acyl-carrier protein] + NADP+ <=> 3-Oxotetradecanoyl-[acp] + NADPH + H+ (R04566, EC 1.1.1.100). Catalysed by 3-oxoacyl-[acyl-carrier protein] reductase: AO080_08485, AO080_10030.
(23) (3R)-3-Hydroxytetradecanoyl-[acyl-carrier protein] => trans-Tetradec-2-enoyl-[acp]. (3R)-3-Hydroxytetradecanoyl-[acyl-carrier protein] <=> trans-Tetradec-2-enoyl-[acp] + H2O (R04568, EC 4.2.1.59). Catalysed by 3-hydroxyacyl-[acyl-carrier-protein] dehydratase: AO080_10015, AO080_10060.
(24) trans-Tetradec-2-enoyl-[acp] => Tetradecanoyl-[acp]. Tetradecanoyl-[acp] + NAD+ <=> trans-Tetradec-2-enoyl-[acp] + NADH + H+ (R04966, EC 1.3.1.9). Catalysed by enoyl-[acyl-carrier protein] reductase II: AO080_10040.
(25) Tetradecanoyl-[acp] + Malonyl-[acyl-carrier protein] => 3-Oxohexadecanoyl-[acp]. Tetradecanoyl-[acp] + Malonyl-[acyl-carrier protein] <=> 3-Oxohexadecanoyl-[acp] + CO2 + Acyl-carrier protein (R04968, EC 2.3.1.179). Catalysed by 3-oxoacyl-[acyl-carrier-protein] synthase II: AO080_10025.
(26) 3-Oxohexadecanoyl-[acp] => (3R)-3-Hydroxypalmitoyl-[acyl-carrier protein]. (3R)-3-Hydroxypalmitoyl-[acyl-carrier protein] + NADP+ <=> 3-Oxohexadecanoyl-[acp] + NADPH + H+ (R04543, EC 1.1.1.100). Catalysed by 3-oxoacyl-[acyl-carrier protein] reductase: AO080_08485, AO080_10030.
(27) (3R)-3-Hydroxypalmitoyl-[acyl-carrier protein] => trans-Hexadec-2-enoyl-[acp]. (3R)-3-Hydroxypalmitoyl-[acyl-carrier protein] <=> trans-Hexadec-2-enoyl-[acp] + H2O (R04544, EC 4.2.1.59). Catalysed by 3-hydroxyacyl-[acyl-carrier-protein] dehydratase: AO080_10015, AO080_10060.
(28) trans-Hexadec-2-enoyl-[acp] => Hexadecanoyl-[acp]. Hexadecanoyl-[acp] + NAD+ <=> trans-Hexadec-2-enoyl-[acp] + NADH + H+ (R04969, EC 1.3.1.9). Catalysed by enoyl-[acyl-carrier protein] reductase II: AO080_10040.

Fatty acid biosynthesis, initiation (module M00082, complete in this genome)
(1) Acetyl-CoA => Malonyl-CoA. ATP + Acetyl-CoA + HCO3- <=> ADP + Orthophosphate + Malonyl-CoA (R00742, EC 6.4.1.2). Catalysed by acetyl-CoA carboxylase, biotin carboxylase subunit: AO080_08280, AO080_10010; acetyl-CoA carboxylase carboxyl transferase subunit alpha: AO080_08290, AO080_10000; acetyl-CoA carboxylase carboxyl transferase subunit beta: AO080_08285, AO080_10005; acetyl-CoA carboxylase biotin carboxyl carrier protein: AO080_08275, AO080_10020.
(2) Malonyl-CoA => Malonyl-[acyl-carrier protein]. Malonyl-CoA + Acyl-carrier protein <=> CoA + Malonyl-[acyl-carrier protein] (R01626, EC 2.3.1.39). Catalysed by [acyl-carrier-protein] S-malonyltransferase: AO080_10035.
(3) From the substrate of step 1: Acetyl-CoA => Acetyl-[acyl-carrier protein]. Reaction R01624. No gene is listed for this step.
(4) Acetyl-[acyl-carrier protein] + Malonyl-[acyl-carrier protein] => Acetoacetyl-[acp]. Reaction R04355 (AO080_10025), as in step 1 of module M00083.
  Alternative to steps 3-4: Acetyl-CoA + Malonyl-[acyl-carrier protein] => Acetoacetyl-[acp]. Acetyl-CoA + Malonyl-[acyl-carrier protein] <=> Acetoacetyl-[acp] + CoA + CO2 (R10707, EC 2.3.1.180). Catalysed by 3-oxoacyl-[acyl-carrier-protein] synthase III: AO080_10050, AO080_10610.

Further reactions
  (S)-3-Hydroxyhexadecanoyl-CoA <=> 3-Oxopalmitoyl-CoA. (S)-3-Hydroxyhexadecanoyl-CoA + NAD+ <=> 3-Oxopalmitoyl-CoA + NADH + H+ (R04737, EC 1.1.1.35). Catalysed by 3-hydroxyacyl-CoA dehydrogenase: AO080_11835.
  (S)-3-Hydroxytetradecanoyl-CoA <=> 3-Oxotetradecanoyl-CoA. (S)-3-Hydroxytetradecanoyl-CoA + NAD+ <=> 3-Oxotetradecanoyl-CoA + NADH (R04739, EC 1.1.1.35). Catalysed by 3-hydroxyacyl-CoA dehydrogenase: AO080_11835.
  (S)-3-Hydroxydodecanoyl-CoA <=> 3-Oxododecanoyl-CoA. (S)-3-Hydroxydodecanoyl-CoA + NAD+ <=> 3-Oxododecanoyl-CoA + NADH + H+ (R04741, EC 1.1.1.35). Catalysed by 3-hydroxyacyl-CoA dehydrogenase: AO080_11835.
  (S)-Hydroxydecanoyl-CoA <=> 3-Oxodecanoyl-CoA. (S)-Hydroxydecanoyl-CoA + NAD+ <=> 3-Oxodecanoyl-CoA + NADH + H+ (R04743, EC 1.1.1.35). Catalysed by 3-hydroxyacyl-CoA dehydrogenase: AO080_11835.
  (S)-3-Hydroxyoctanoyl-CoA <=> 3-Oxooctanoyl-CoA. (S)-3-Hydroxyoctanoyl-CoA + NAD+ <=> 3-Oxooctanoyl-CoA + NADH + H+ (R04745, EC 1.1.1.35). Catalysed by 3-hydroxyacyl-CoA dehydrogenase: AO080_11835.
  (S)-Hydroxyhexanoyl-CoA <=> 3-Oxohexanoyl-CoA. (S)-Hydroxyhexanoyl-CoA + NAD+ <=> 3-Oxohexanoyl-CoA + NADH + H+ (R04748, EC 1.1.1.35). Catalysed by 3-hydroxyacyl-CoA dehydrogenase: AO080_11835.
  (S)-3-Hydroxybutanoyl-CoA <=> Acetoacetyl-CoA. (S)-3-Hydroxybutanoyl-CoA + NAD+ <=> Acetoacetyl-CoA + NADH + H+ (R01975, EC 1.1.1.35). Catalysed by 3-hydroxyacyl-CoA dehydrogenase: AO080_11835.
  Hexadecanoyl-[acp] => 3-Oxostearoyl-[acp]. Hexadecanoyl-[acp] + Malonyl-[acyl-carrier protein] <=> 3-Oxostearoyl-[acp] + Acyl-carrier protein + CO2 (R07762, EC 2.3.1.179). Catalysed by 3-oxoacyl-[acyl-carrier-protein] synthase II: AO080_10025.
  3-Oxostearoyl-[acp] => (3R)-3-Hydroxyoctadecanoyl-[acyl-carrier protein]. 3-Oxostearoyl-[acp] + NADPH + H+ <=> (3R)-3-Hydroxyoctadecanoyl-[acyl-carrier protein] + NADP+ (R07763, EC 1.1.1.100). Catalysed by 3-oxoacyl-[acyl-carrier protein] reductase: AO080_08485, AO080_10030.
  (3R)-3-Hydroxyoctadecanoyl-[acyl-carrier protein] => (2E)-Octadecenoyl-[acp]. (3R)-3-Hydroxyoctadecanoyl-[acyl-carrier protein] <=> (2E)-Octadecenoyl-[acp] + H2O (R07764, EC 2.3.1.-, 4.2.1.-). Catalysed by 3-hydroxyacyl-[acyl-carrier-protein] dehydratase: AO080_10015, AO080_10060.
  (2E)-Octadecenoyl-[acp] => Octadecanoyl-[acyl-carrier protein]. (2E)-Octadecenoyl-[acp] + NADH + H+ <=> Octadecanoyl-[acyl-carrier protein] + NAD+ (R07765, EC 1.3.1.9). Catalysed by enoyl-[acyl-carrier protein] reductase II: AO080_10040.

Modules complete in this genome
  Fatty acid biosynthesis, initiation (M00082)
  Fatty acid biosynthesis, elongation (M00083)

Related pathways
  Citrate cycle (TCA cycle)
